A KEGG organism pathway
Organism: Pseudonocardia sp. EC080625-04 (Prokaryotes > Bacteria > Actinomycetota > Pseudonocardia)
The steps and any description are KEGG's general ones. This genome's genes are matched to them by orthology.

Reaction sequence 1:
(1) Chorismate => Anthranilate. Chorismate + Ammonia <=> Anthranilate + Pyruvate + H2O (R00985, EC 4.1.3.27). Catalysed by anthranilate synthase component I: FRP1_15275. Alternatively: Chorismate + L-Glutamine <=> Anthranilate + Pyruvate + L-Glutamate (R00986, EC 4.1.3.27). Catalysed by anthranilate synthase component I: FRP1_15275.
(2) Anthranilate <=> N-(5-Phospho-D-ribosyl)anthranilate. N-(5-Phospho-D-ribosyl)anthranilate + Diphosphate <=> Anthranilate + 5-Phospho-alpha-D-ribose 1-diphosphate (R01073, EC 2.4.2.18). Catalysed by anthranilate phosphoribosyltransferase: FRP1_07190.
(3) N-(5-Phospho-D-ribosyl)anthranilate <=> 1-(2-Carboxyphenylamino)-1-deoxy-D-ribulose 5-phosphate (R03509, EC 5.3.1.24). Catalysed by phosphoribosylanthranilate isomerase: FRP1_05165; phosphoribosyl isomerase A: FRP1_15305.
(4) 1-(2-Carboxyphenylamino)-1-deoxy-D-ribulose 5-phosphate <=> Indoleglycerol phosphate. 1-(2-Carboxyphenylamino)-1-deoxy-D-ribulose 5-phosphate <=> Indoleglycerol phosphate + CO2 + H2O (R03508, EC 4.1.1.48). Catalysed by indole-3-glycerol phosphate synthase: FRP1_15265.
(5) Indoleglycerol phosphate <=> L-Tryptophan. L-Serine + Indoleglycerol phosphate <=> L-Tryptophan + D-Glyceraldehyde 3-phosphate + H2O (R02722, EC 4.2.1.20). Catalysed by tryptophan synthase alpha chain: FRP1_25050; tryptophan synthase beta chain: FRP1_25055; tryptophan synthase beta chain: FRP1_09415.

Reaction sequence 2 (genes listed for only part of it):
(1) Phosphoenolpyruvate + D-Erythrose 4-phosphate => 2-Dehydro-3-deoxy-D-arabino-heptonate 7-phosphate. Phosphoenolpyruvate + D-Erythrose 4-phosphate + H2O <=> 2-Dehydro-3-deoxy-D-arabino-heptonate 7-phosphate + Orthophosphate (R01826, EC 2.5.1.54). Catalysed by 3-deoxy-7-phosphoheptulonate synthase: FRP1_15710, FRP1_29555, FRP1_22190.
(2) 2-Dehydro-3-deoxy-D-arabino-heptonate 7-phosphate => 3-Dehydroquinate. 2-Dehydro-3-deoxy-D-arabino-heptonate 7-phosphate <=> 3-Dehydroquinate + Orthophosphate (R03083, EC 4.2.3.4). Catalysed by 3-dehydroquinate synthase: FRP1_09175.
(3) 3-Dehydroquinate <=> 3-Dehydroshikimate. 3-Dehydroquinate <=> 3-Dehydroshikimate + H2O (R03084, EC 4.2.1.10). Catalysed by 3-dehydroquinate dehydratase II: FRP1_27590.
(4) 3-Dehydroshikimate <=> Shikimate. Reaction R02413. No gene is listed for this step.
(5) Shikimate => Shikimate 3-phosphate. Reaction R02412. No gene is listed for this step.
(6) Shikimate 3-phosphate <=> 5-O-(1-Carboxyvinyl)-3-phosphoshikimate. Phosphoenolpyruvate + Shikimate 3-phosphate <=> Orthophosphate + 5-O-(1-Carboxyvinyl)-3-phosphoshikimate (R03460, EC 2.5.1.19). Catalysed by 3-phosphoshikimate 1-carboxyvinyltransferase: FRP1_02925.
(7) 5-O-(1-Carboxyvinyl)-3-phosphoshikimate => Chorismate. 5-O-(1-Carboxyvinyl)-3-phosphoshikimate <=> Chorismate + Orthophosphate (R01714, EC 4.2.3.5). Catalysed by chorismate synthase: FRP1_09165.

Reaction sequence 3:
(1) Chorismate <=> Prephenate (R01715, EC 5.4.99.5). Catalysed by chorismate mutase: FRP1_02205, FRP1_20595; chorismate mutase: FRP1_13685.
(2) Prephenate => Phenylpyruvate. Prephenate <=> Phenylpyruvate + H2O + CO2 (R01373, EC 4.2.1.51, 4.2.1.91). Catalysed by cyclohexadienyl dehydratase: FRP1_12395; prephenate dehydratase: FRP1_25845.
(3) Phenylpyruvate <=> L-Phenylalanine. L-Phenylalanine + 2-Oxoglutarate <=> Phenylpyruvate + L-Glutamate (R00694, EC 2.6.1.9). Catalysed by histidinol-phosphate aminotransferase: FRP1_14850, FRP1_15375, FRP1_25415.

Reaction sequence 4:
(1) Chorismate <=> Prephenate. Reaction R01715 (FRP1_02205, FRP1_20595, FRP1_13685), as in step 1 of reaction sequence 3.
(2) Prephenate <=> 3-(4-Hydroxyphenyl)pyruvate. Prephenate + NAD+ <=> 3-(4-Hydroxyphenyl)pyruvate + CO2 + NADH + H+ (R01728, EC 1.3.1.12). Catalysed by prephenate dehydrogenase: FRP1_24820.
(3) 3-(4-Hydroxyphenyl)pyruvate <=> L-Tyrosine. L-Tyrosine + 2-Oxoglutarate <=> 3-(4-Hydroxyphenyl)pyruvate + L-Glutamate (R00734, EC 2.6.1.9). Catalysed by histidinol-phosphate aminotransferase: FRP1_14850, FRP1_15375, FRP1_25415.

Further reactions:
* L-Arogenate => L-Phenylalanine. L-Arogenate <=> L-Phenylalanine + H2O + CO2 (R00691, EC 4.2.1.51, 4.2.1.91). Catalysed by cyclohexadienyl dehydratase: FRP1_12395; prephenate dehydratase: FRP1_25845.
* 3-Dehydroshikimate => 3,4-Dihydroxybenzoate. 3-Dehydroshikimate <=> 3,4-Dihydroxybenzoate + H2O (R01627, EC 4.2.1.118). Catalysed by 3-dehydroshikimate dehydratase: FRP1_10990.
* Shikimate <=> 3-Dehydroshikimate. Shikimate + NAD+ <=> 3-Dehydroshikimate + NADH + H+ (R06847, EC 1.1.1.24). Catalysed by quinate/shikimate dehydrogenase (NAD+): FRP1_10995.
* Indoleglycerol phosphate <=> Indole. Indoleglycerol phosphate <=> Indole + D-Glyceraldehyde 3-phosphate (R02340, EC 4.2.1.20). Catalysed by tryptophan synthase alpha chain: FRP1_25050; tryptophan synthase beta chain: FRP1_25055; tryptophan synthase beta chain: FRP1_09415.
* Indole => L-Tryptophan. L-Serine + Indole <=> L-Tryptophan + H2O (R00674, EC 4.2.1.20). Catalysed by tryptophan synthase alpha chain: FRP1_25050; tryptophan synthase beta chain: FRP1_25055; tryptophan synthase beta chain: FRP1_09415.
* Quinate <=> 3-Dehydroquinate. Quinate + NAD+ <=> 3-Dehydroquinate + NADH + H+ (R01872, EC 1.1.1.24). Catalysed by quinate/shikimate dehydrogenase (NAD+): FRP1_10995.

Name of this pathway: Phenylalanine, tyrosine and tryptophan biosynthesis - Pseudonocardia sp. EC080625-04
KEGG pathway psee00400
Class: Metabolism > Amino acid metabolism
